Escherichia_coli_W3110_SEED_model (yw595/SEED): Reactions with no subsystem (part 3 of 5)
Organism: Escherichia coli str. K-12 substr. W3110
826 reactions and 564 genes.

336. anteisopentadecanoyl-Phosphatidylglycerophosphate phosphohydrolase, EC 3.1.3.27
   H2O + Dianteisopentadecanoylphosphatidylglycerophosphate -> Phosphate + H+ + Dianteisopentadecanoylphosphatidylglycerol  (cytosol)
   Genes: (peg.404) or (peg.1240)

337. 2-methylbutanoyl-CoA:[acyl-carrier-protein] transferase, EC 2.3.1.0
   2-Methylbutyryl-CoA + ACP <-> CoA + 2-methylbutyryl-ACP  (cytosol)
   Genes: peg.1054

338. 4-methyl-3-oxo-hexanoyl-ACP:malonyl-[acyl-carrier-protein] C-acyltransferase (decarboxylating), EC 2.3.1.0
   H+ + Malonyl-acyl-carrierprotein- + 2-methylbutyryl-ACP -> CO2 + ACP + 4-methyl-3-oxo-hexanoyl-ACP  (cytosol)
   Genes: peg.1053 and peg.1057

339. tetradecanoyl-ACP:[acyl-carrier-protein] transferase, EC 2.3.1.1
   CoA + Myristoyl-ACP <-> Myristoyl-CoA + ACP  (cytosol)
   Genes: peg.1054

340. 14-methyl-hexa-decanoyl-ACP:[acyl-carrier-protein] transferase, EC 2.3.1.0
   CoA + 14-methyl-hexa-decanoyl-ACP <-> fa12coa + ACP  (cytosol)
   Genes: peg.1054

341. 15-methyl-hexa-decanoyl-ACP:[acyl-carrier-protein] transferase, EC 2.3.1.0
   CoA + 15-methyl-hexa-decanoyl-ACP <-> fa11coa + ACP  (cytosol)
   Genes: peg.1054

342. isoheptadecanoyl-glycerol-3-phosphate O-acyltransferase, EC 2.3.1.15
   Glycerol-3-phosphate + fa11coa -> CoA + 1-isoheptadecanoyl-sn-glycerol 3-phosphate  (cytosol)
   Genes: (peg.1052 and peg.2945) or (peg.3878)

343. stearyl-ACP:[acyl-carrier-protein] transferase, EC 2.3.1.3
   CoA + Octodecanoyl-ACP <-> strcoa + ACP  (cytosol)
   Genes: peg.1054

344. stearoyl-glycerol-3-phosphate O-acyltransferase, EC 2.3.1.15
   Glycerol-3-phosphate + strcoa -> CoA + 1-octadecanoyl-sn-glycerol 3-phosphate  (cytosol)
   Genes: (peg.1052 and peg.2945) or (peg.3878)

345. Lysophospholipase L1 (2-acylglycerophosphotidate, n-C18:0) (periplasm), EC 3.1.1.5
   H2O + 1-octadecanoyl-sn-glycerol 3-phosphate <-> H+ + Glycerol-3-phosphate + ocdca  (cytosol)
   Genes: peg.3311

346. Phosphatidylglycerol synthase (n-C16:0), EC 2.7.8.5
   Glycerol-3-phosphate + CDP-1,2-dihexadecanoylglycerol <-> CMP + Phosphatidylglycerophosphate dihexadecanoyl  (cytosol)
   Genes: (peg.1369) or (peg.1863)

347. phosphatidylglycerol phosphate phosphatase (n-C16:0), EC 3.1.3.27
   H2O + Phosphatidylglycerophosphate dihexadecanoyl -> Phosphate + H+ + Phosphatidylglycerol dihexadecanoyl  (cytosol)
   Genes: (peg.404) or (peg.1240)

348. glycerol-3-phosphate acyltransferase (C14:1), EC 2.3.1.15
   Glycerol-3-phosphate + Tetradecenoyl-ACP -> ACP + 1-tetradec-7-enoyl-sn-glycerol 3-phosphate  (cytosol)
   Genes: (peg.1052 and peg.2945) or (peg.3878)

349. Phospholipase A2 (phosphatidate, n-C14:1) (periplasm), EC 3.1.1.4
   H2O + 1,2-ditetradec-7-enoyl-sn-glycerol 3-phosphate <-> H+ + tetradecenoate + 1-tetradec-7-enoyl-sn-glycerol 3-phosphate  (cytosol)
   Genes: peg.3315

350. Phospholipase A1 (phosphatidate, n-C14:1) (periplasm), EC 3.1.1.32
   H2O + 1,2-ditetradec-7-enoyl-sn-glycerol 3-phosphate <-> H+ + tetradecenoate + 2-tetradec-7-enoyl-sn-glycerol 3-phosphate  (cytosol)
   Genes: peg.3315

351. Phospholipase A1 (phosphatidylethanolamine, n-C14:1) (periplasm), EC 3.1.1.32
   H2O + phosphatidylethanolamine ditetradec-7-enoyl <-> H+ + tetradecenoate + 2-Acyl-sn-glycero-3-phosphoethanolamine tetradec-7-enoyl  (cytosol)
   Genes: peg.3315

352. Lysophospholipase L2 (2-acylglycerophosphoglycerol, n-C14:1), EC 3.1.1.5
   H2O + 2-Acyl-sn-glycero-3-phosphoglycerol tetradec-7-enoyl <-> H+ + Glycerophosphoglycerol + tetradecenoate  (cytosol)
   Genes: peg.3311

353. Lysophospholipase L2 (2-acylglycerophosphoglycerol, n-C16:1), EC 3.1.1.5
   H2O + 2-Acyl-sn-glycero-3-phosphoglycerol hexadec-9-enoyl <-> H+ + Glycerophosphoglycerol + hexadecenoate  (cytosol)
   Genes: peg.3311

354. Lysophospholipase L1 (2-acylglycerophosphoglycerol, n-C14:1) (periplasm), EC 3.1.1.5
   H2O + 1-Acyl-sn-glycero-3-phosphoglycerol tetradec-7-enoyl <-> H+ + Glycerophosphoglycerol + tetradecenoate  (cytosol)
   Genes: peg.3311

355. Lysophospholipase L1 (2-acylglycerophosphoglycerol, n-C18:0) (periplasm), EC 3.1.1.5
   H2O + 1-Acyl-sn-glycero-3-phosphoglycerol octadecanoyl <-> H+ + ocdca + Glycerophosphoglycerol  (cytosol)
   Genes: peg.3311

356. Lysophospholipase L2 (2-acylglycerophosphoethanolamine, n-C18:0), EC 3.1.1.5
   H2O + 2-Acyl-sn-glycero-3-phosphoethanolamine (n-C18:0) <-> H+ + Glycerophosphoethanolamine + ocdca  (cytosol)
   Genes: peg.3311

357. Lysophospholipase L1 (2-acylglycerophosphoethanolamine, n-C14:0) (periplasm), EC 3.1.1.5
   H2O + 1-Acyl-sn-glycero-3-phosphoethanolamine tetradecanoyl <-> H+ + Glycerophosphoethanolamine + Myristic acid  (cytosol)
   Genes: peg.3311

358. Lysophospholipase L2 (2-acylglycerophosphoethanolamine, n-C14:0), EC 3.1.1.5
   H2O + 2-Acyl-sn-glycero-3-phosphoethanolamine tetradecanoyl <-> H+ + Glycerophosphoethanolamine + Myristic acid  (cytosol)
   Genes: peg.3311

359. Lysophospholipase L2 (2-acylglycerophosphoethanolamine, n-C12:0), EC 3.1.1.5
   H2O + 2-Acyl-sn-glycero-3-phosphoethanolamine dodecanoyl <-> H+ + Glycerophosphoethanolamine + ddca  (cytosol)
   Genes: peg.3311

360. Phospholipase A2 (phosphatidylglycerol, n-C12:0) (periplasm), EC 3.1.1.4
   H2O + Phosphatidylglycerol didodecanoyl <-> H+ + ddca + 1-Acyl-sn-glycero-3-phosphoglycerol dodecanoyl  (cytosol)
   Genes: peg.3315

361. Phospholipase A2 (phosphatidate, n-C12:0) (periplasm), EC 3.1.1.4
   H2O + 1,2-didodecanoyl-sn-glycerol 3-phosphate <-> H+ + ddca + 1-dodecanoyl-sn-glycerol 3-phosphate  (cytosol)
   Genes: peg.3315

362. 1-tetradecanoyl-sn-glycerol 3-phosphate O-acyltransferase (n-C12:0), EC 2.3.1.51
   Dodecanoyl-ACP + 1-dodecanoyl-sn-glycerol 3-phosphate -> ACP + 1,2-didodecanoyl-sn-glycerol 3-phosphate  (cytosol)
   Genes: peg.2904

363. diacylglycerol kinase (n-C12:0), EC 2.7.1.107
   ATP + 1,2-Diacyl-sn-glycerol didodecanoyl <-> ADP + 1,2-didodecanoyl-sn-glycerol 3-phosphate  (cytosol)
   Genes: peg.3879

364. CDP-diacylglycerol synthetase (n-C12:0), EC 2.7.7.41
   CTP + 1,2-didodecanoyl-sn-glycerol 3-phosphate <-> PPi + CDP-1,2-didodecanoylglycerol  (cytosol)
   Genes: (peg.1370) or (peg.171)

365. Phosphatidylserine syntase (n-C12:0), EC 2.7.8.8
   L-Serine + CDP-1,2-didodecanoylglycerol -> CMP + H+ + phosphatidylserine didodecanoyl  (cytosol)
   Genes: peg.2507

366. Phosphatidylserine decarboxylase (n-C12:0), EC 4.1.1.65
   2 H+ + phosphatidylserine didodecanoyl <-> CO2 + phosphatidylethanolamine didodecanoyl  (cytosol)
   Genes: peg.3999

367. CDP-Diacylglycerol pyrophostatase (n-C12:0), EC 3.6.1.26
   H2O + CDP-1,2-didodecanoylglycerol -> CMP + 1,2-didodecanoyl-sn-glycerol 3-phosphate  (cytosol)
   Genes: peg.3227

368. Phospholipase A1 (phosphatidate, n-C14:0) (periplasm), EC 3.1.1.32
   H2O + 1,2-ditetradecanoyl-sn-glycerol 3-phosphate <-> H+ + Myristic acid + 2-tetradecanoyl-sn-glycerol 3-phosphate  (cytosol)
   Genes: peg.3315

369. Phospholipase A1 (phosphatidylethanolamine, n-C14:0) (periplasm), EC 3.1.1.32
   H2O + phosphatidylethanolamine ditetradecanoyl <-> H+ + Myristic acid + 2-Acyl-sn-glycero-3-phosphoethanolamine tetradecanoyl  (cytosol)
   Genes: peg.3315

370. Phospholipase A1 (phosphatidylglycerol, n-C14:0) (periplasm), EC 3.1.1.32
   H2O + Phosphatidylglycerol ditetradecanoyl <-> H+ + Myristic acid + 2-Acyl-sn-glycero-3-phosphoglycerol tetradecanoyl  (cytosol)
   Genes: peg.3315

371. Lysophospholipase L1 (2-acylglycerophosphotidate, n-C14:0) (periplasm), EC 3.1.1.5
   H2O + 1-tetradecanoyl-sn-glycerol 3-phosphate <-> H+ + Glycerol-3-phosphate + Myristic acid  (cytosol)
   Genes: peg.3311

372. glycerol-3-phosphate acyltransferase (C12:0), EC 2.3.1.15
   Glycerol-3-phosphate + Dodecanoyl-ACP -> ACP + 1-dodecanoyl-sn-glycerol 3-phosphate  (cytosol)
   Genes: (peg.1052 and peg.2945) or (peg.3878)

373. Phosphatidylglycerol synthase (n-C16:1), EC 2.7.8.5
   Glycerol-3-phosphate + CDP-1,2-dihexadec-9-enoylglycerol <-> CMP + Phosphatidylglycerophosphate dihexadec-9-enoyl  (cytosol)
   Genes: (peg.1369) or (peg.1863)

374. phosphatidylglycerol phosphate phosphatase (n-C16:1), EC 3.1.3.27
   H2O + Phosphatidylglycerophosphate dihexadec-9-enoyl -> Phosphate + H+ + Phosphatidylglycerol dihexadec-9-enoyl  (cytosol)
   Genes: (peg.404) or (peg.1240)

375. Phospholipase A1 (phosphatidylglycerol, n-C16:1) (periplasm), EC 3.1.1.32
   H2O + Phosphatidylglycerol dihexadec-9-enoyl <-> H+ + hexadecenoate + 2-Acyl-sn-glycero-3-phosphoglycerol hexadec-9-enoyl  (cytosol)
   Genes: peg.3315

376. Phospholipase A1 (phosphatidylethanolamine, n-C16:1) (periplasm), EC 3.1.1.32
   H2O + phosphatidylethanolamine dihexadec-9enoyl <-> H+ + hexadecenoate + 2-Acyl-sn-glycero-3-phosphoethanolamine hexadec-9-enoyl  (cytosol)
   Genes: peg.3315

377. Phospholipase A1 (phosphatidate, n-C16:1) (periplasm), EC 3.1.1.32
   H2O + 1,2-dihexadec-9-enoyl-sn-glycerol 3-phosphate <-> H+ + hexadecenoate + 2-hexadec-9-enoyl-sn-glycerol 3-phosphate  (cytosol)
   Genes: peg.3315

378. Lysophospholipase L2 (2-acylglycerophosphotidate, n-C16:1), EC 3.1.1.5
   H2O + 2-hexadec-9-enoyl-sn-glycerol 3-phosphate <-> H+ + Glycerol-3-phosphate + hexadecenoate  (cytosol)
   Genes: peg.3311

379. Lysophospholipase L2 (2-acylglycerophosphotidate, n-C14:1), EC 3.1.1.5
   H2O + 2-tetradec-7-enoyl-sn-glycerol 3-phosphate <-> H+ + Glycerol-3-phosphate + tetradecenoate  (cytosol)
   Genes: peg.3311

380. glycerol-3-phosphate acyltransferase (C18:0), EC 2.3.1.15
   Glycerol-3-phosphate + Octadecanoyl-ACP -> ACP + 1-octadecanoyl-sn-glycerol 3-phosphate  (cytosol)
   Genes: (peg.1052 and peg.2945) or (peg.3878)

381. 1-octadecanoyl-sn-glycerol 3-phosphate O-acyltransferase (n-C18:0), EC 2.3.1.51
   Octadecanoyl-ACP + 1-octadecanoyl-sn-glycerol 3-phosphate -> ACP + 1,2-dioctadecanoyl-sn-glycerol 3-phosphate  (cytosol)
   Genes: peg.2904

382. glycerol-3-phosphate transport in via proton symport
   H+ [extracellular] + Glycerol-3-phosphate [extracellular] <-> H+ [cytosol] + Glycerol-3-phosphate [cytosol]
   Genes: peg.2173

383. Phosphatidylglycerol synthase (n-C18:1), EC 2.7.8.5
   Glycerol-3-phosphate + CDP-1,2-dioctadec-11-enoylglycerol <-> CMP + Phosphatidylglycerophosphate dioctadec-11-enoyl  (cytosol)
   Genes: (peg.1369) or (peg.1863)

384. phosphatidylglycerol phosphate phosphatase (n-C18:1), EC 3.1.3.27
   H2O + Phosphatidylglycerophosphate dioctadec-11-enoyl -> Phosphate + H+ + Phosphatidylglycerol dioctadec-11-enoyl  (cytosol)
   Genes: (peg.404) or (peg.1240)

385. Phospholipase A2 (phosphatidylglycerol, n-C18:1) (periplasm), EC 3.1.1.4
   H2O + Phosphatidylglycerol dioctadec-11-enoyl <-> H+ + octadecenoate + 1-Acyl-sn-glycero-3-phosphoglycerol octadec-11-enoyl  (cytosol)
   Genes: peg.3315

386. Phospholipase A2 (phosphatidate, n-C18:1) (periplasm), EC 3.1.1.4
   H2O + 1,2-dioctadec-11-enoyl-sn-glycerol 3-phosphate <-> H+ + octadecenoate + 1-octadec-11-enoyl-sn-glycerol 3-phosphate  (cytosol)
   Genes: peg.3315

387. Phospholipase A2 (phosphatidylethanolamine, n-C18:1) (periplasm), EC 3.1.1.4
   H2O + phosphatidylethanolamine dioctadec-11-enoyl <-> H+ + L-2-Lysophosphatidylethanolamine + octadecenoate  (cytosol)
   Genes: peg.3315

388. Lysophospholipase L1 (2-acylglycerophosphoethanolamine, n-C18:0) (periplasm), EC 3.1.1.5
   H2O + H+ + L-2-Lysophosphatidylethanolamine -> Glycerophosphoethanolamine + ocdca  (cytosol)
   Genes: peg.3311

389. Lysophospholipase L2 (2-acylglycerophosphoglycerol, n-C18:0), EC 3.1.1.5
   H2O + 2-Acyl-sn-glycero-3-phosphoglycerol octadecanoyl <-> H+ + ocdca + Glycerophosphoglycerol  (cytosol)
   Genes: peg.3311

390. Phospholipase A1 (phosphatidylethanolamine, n-C18:0) (periplasm), EC 3.1.1.32
   H2O + phosphatidylethanolamine dioctadecanoyl <-> H+ + ocdca + 2-Acyl-sn-glycero-3-phosphoethanolamine (n-C18:0)  (cytosol)
   Genes: peg.3315

391. Phospholipase A2 (phosphatidylethanolamine, n-C18:0) (periplasm), EC 3.1.1.4
   H2O + phosphatidylethanolamine dioctadecanoyl <-> 3 H+ + ocdca + L-2-Lysophosphatidylethanolamine  (cytosol)
   Genes: peg.3315

392. Lysophospholipase L2 (2-acylglycerophosphoglycerol, n-C14:0), EC 3.1.1.5
   H2O + 2-Acyl-sn-glycero-3-phosphoglycerol tetradecanoyl <-> H+ + Glycerophosphoglycerol + Myristic acid  (cytosol)
   Genes: peg.3311

393. Lysophospholipase L2 (2-acylglycerophosphoglycerol, n-C16:0), EC 3.1.1.5
   H2O + 2-Acyl-sn-glycero-3-phosphoglycerol hexadecanoyl <-> H+ + Palmitate + Glycerophosphoglycerol  (cytosol)
   Genes: peg.3311

394. Phospholipase A1 (phosphatidate, n-C16:0) (periplasm), EC 3.1.1.32
   H2O + 1,2-dihexadecanoyl-sn-glycerol 3-phosphate <-> H+ + Palmitate + 2-hexadecanoyl-sn-glycerol 3-phosphate  (cytosol)
   Genes: peg.3315

395. Tetradecanoate transport via proton symport
   H+ [extracellular] + Myristic acid [extracellular] <-> H+ [cytosol] + Myristic acid [cytosol]
   Genes: peg.2280

396. fatty-acid--CoA ligase (octadecenoate), EC 6.2.1.3
   ATP + CoA + H+ + octadecenoate -> PPi + AMP + Octadecenoyl-CoA  (cytosol)
   Genes: (peg.1657) or (peg.1760)

397. Phospholipase A1 (phosphatidylglycerol, n-C18:1) (periplasm), EC 3.1.1.32
   H2O + Phosphatidylglycerol dioctadec-11-enoyl <-> H+ + octadecenoate + 2-Acyl-sn-glycero-3-phosphoglycerol octadec-11-enoyl  (cytosol)
   Genes: peg.3315

398. Lysophospholipase L1 (2-acylglycerophosphotidate, n-C18:1) (periplasm), EC 3.1.1.5
   H2O + 1-octadec-11-enoyl-sn-glycerol 3-phosphate <-> H+ + Glycerol-3-phosphate + octadecenoate  (cytosol)
   Genes: peg.3311

399. Phosphatidylglycerol synthase (n-C14:0), EC 2.7.8.5
   Glycerol-3-phosphate + CDP-1,2-ditetradecanoylglycerol <-> CMP + Phosphatidylglycerophosphate ditetradecanoyl  (cytosol)
   Genes: (peg.1369) or (peg.1863)

400. phosphatidylglycerol phosphate phosphatase (n-C14:0), EC 3.1.3.27
   H2O + Phosphatidylglycerophosphate ditetradecanoyl -> Phosphate + H+ + Phosphatidylglycerol ditetradecanoyl  (cytosol)
   Genes: (peg.404) or (peg.1240)

401. Lysophospholipase L1 (2-acylglycerophosphotidate, n-C14:1) (periplasm), EC 3.1.1.5
   H2O + 1-tetradec-7-enoyl-sn-glycerol 3-phosphate <-> H+ + Glycerol-3-phosphate + tetradecenoate  (cytosol)
   Genes: peg.3311

402. glycerol-3-phosphate acyltransferase (C16:1), EC 2.3.1.15
   Glycerol-3-phosphate + Hexadecenoyl-ACP -> ACP + 1-hexadec-9-enoyl-sn-glycerol 3-phosphate  (cytosol)
   Genes: (peg.1052 and peg.2945) or (peg.3878)

403. 1-hexadec-7-enoyl-sn-glycerol 3-phosphate O-acyltransferase (n-C16:1), EC 2.3.1.51
   Hexadecenoyl-ACP + 1-hexadec-9-enoyl-sn-glycerol 3-phosphate -> ACP + 1,2-dihexadec-9-enoyl-sn-glycerol 3-phosphate  (cytosol)
   Genes: peg.2904

404. diacylglycerol kinase (n-C16:1), EC 2.7.1.107
   ATP + 1,2-Diacyl-sn-glycerol dihexadec-9-enoyl <-> ADP + 1,2-dihexadec-9-enoyl-sn-glycerol 3-phosphate  (cytosol)
   Genes: peg.3879

405. CDP-diacylglycerol synthetase (n-C16:1), EC 2.7.7.41
   CTP + 1,2-dihexadec-9-enoyl-sn-glycerol 3-phosphate <-> PPi + CDP-1,2-dihexadec-9-enoylglycerol  (cytosol)
   Genes: (peg.1370) or (peg.171)

406. CDP-Diacylglycerol pyrophostatase (n-C16:1), EC 3.6.1.26
   H2O + CDP-1,2-dihexadec-9-enoylglycerol -> CMP + 1,2-dihexadec-9-enoyl-sn-glycerol 3-phosphate  (cytosol)
   Genes: peg.3227

407. Phospholipase A2 (phosphatidate, n-C16:1) (periplasm), EC 3.1.1.4
   H2O + 1,2-dihexadec-9-enoyl-sn-glycerol 3-phosphate <-> H+ + hexadecenoate + 1-hexadec-9-enoyl-sn-glycerol 3-phosphate  (cytosol)
   Genes: peg.3315

408. fatty-acid--CoA ligase (hexadecenoate), peroxisomal, EC 6.2.1.3
   ATP + CoA + H+ + hexadecenoate -> PPi + AMP + Hexadecenoyl-CoA  (cytosol)
   Genes: (peg.1657) or (peg.1760)

409. Phospholipase A2 (phosphatidylethanolamine, n-C16:1) (periplasm), EC 3.1.1.4
   H2O + phosphatidylethanolamine dihexadec-9enoyl <-> H+ + hexadecenoate + 1-Acyl-sn-glycero-3-phosphoethanolamine hexadec-9-enoyl  (cytosol)
   Genes: peg.3315

410. Phospholipase A2 (phosphatidylglycerol, n-C16:1) (periplasm), EC 3.1.1.4
   H2O + Phosphatidylglycerol dihexadec-9-enoyl <-> H+ + hexadecenoate + 1-Acyl-sn-glycero-3-phosphoglycerol hexadec-9-enoyl  (cytosol)
   Genes: peg.3315

411. Phosphatidylserine syntase (n-C16:1), EC 2.7.8.8
   L-Serine + CDP-1,2-dihexadec-9-enoylglycerol -> CMP + H+ + phosphatidylserine dihexadec-9-enoyl  (cytosol)
   Genes: peg.2507

412. Phosphatidylserine decarboxylase (n-C16:1), EC 4.1.1.65
   2 H+ + phosphatidylserine dihexadec-9-enoyl <-> CO2 + phosphatidylethanolamine dihexadec-9enoyl  (cytosol)
   Genes: peg.3999

413. Phosphatidylglycerol synthase (n-C14:1), EC 2.7.8.5
   Glycerol-3-phosphate + CDP-1,2-ditetradec-7-enoylglycerol <-> CMP + Phosphatidylglycerophosphate ditetradec-7-enoyl  (cytosol)
   Genes: (peg.1369) or (peg.1863)

414. phosphatidylglycerol phosphate phosphatase (n-C14:1), EC 3.1.3.27
   H2O + Phosphatidylglycerophosphate ditetradec-7-enoyl -> Phosphate + H+ + Phosphatidylglycerol ditetradec-7-enoyl  (cytosol)
   Genes: (peg.404) or (peg.1240)

415. Phospholipase A1 (phosphatidylglycerol, n-C14:1) (periplasm), EC 3.1.1.32
   H2O + Phosphatidylglycerol ditetradec-7-enoyl <-> H+ + tetradecenoate + 2-Acyl-sn-glycero-3-phosphoglycerol tetradec-7-enoyl  (cytosol)
   Genes: peg.3315

416. Phospholipase A2 (phosphatidylethanolamine, n-C14:1) (periplasm), EC 3.1.1.4
   H2O + phosphatidylethanolamine ditetradec-7-enoyl <-> H+ + tetradecenoate + 1-Acyl-sn-glycero-3-phosphoethanolamine tetradec-7-enoyl  (cytosol)
   Genes: peg.3315

417. Phospholipase A2 (phosphatidylglycerol, n-C14:1) (periplasm), EC 3.1.1.4
   H2O + Phosphatidylglycerol ditetradec-7-enoyl <-> H+ + tetradecenoate + 1-Acyl-sn-glycero-3-phosphoglycerol tetradec-7-enoyl  (cytosol)
   Genes: peg.3315

418. glycerol-3-phosphate acyltransferase (C18:1), EC 2.3.1.15
   Glycerol-3-phosphate + Octadecenoyl-ACP -> ACP + 1-octadec-11-enoyl-sn-glycerol 3-phosphate  (cytosol)
   Genes: (peg.1052 and peg.2945) or (peg.3878)

419. 1-octadec-7-enoyl-sn-glycerol 3-phosphate O-acyltransferase (n-C18:1), EC 2.3.1.51
   Octadecenoyl-ACP + 1-octadec-11-enoyl-sn-glycerol 3-phosphate -> ACP + 1,2-dioctadec-11-enoyl-sn-glycerol 3-phosphate  (cytosol)
   Genes: peg.2904

420. CDP-diacylglycerol synthetase (n-C18:1), EC 2.7.7.41
   CTP + 1,2-dioctadec-11-enoyl-sn-glycerol 3-phosphate <-> PPi + CDP-1,2-dioctadec-11-enoylglycerol  (cytosol)
   Genes: (peg.1370) or (peg.171)

421. CDP-Diacylglycerol pyrophostatase (n-C18:1), EC 3.6.1.26
   H2O + CDP-1,2-dioctadec-11-enoylglycerol -> CMP + 1,2-dioctadec-11-enoyl-sn-glycerol 3-phosphate  (cytosol)
   Genes: peg.3227

422. diacylglycerol kinase (n-C18:1), EC 2.7.1.107
   ATP + 1,2-Diacyl-sn-glycerol dioctadec-11-enoyl <-> ADP + 1,2-dioctadec-11-enoyl-sn-glycerol 3-phosphate  (cytosol)
   Genes: peg.3879

423. Phospholipase A1 (phosphatidate, n-C18:1) (periplasm), EC 3.1.1.32
   H2O + 1,2-dioctadec-11-enoyl-sn-glycerol 3-phosphate <-> H+ + octadecenoate + 2-octadec-11-enoyl-sn-glycerol 3-phosphate  (cytosol)
   Genes: peg.3315

424. Phospholipase A1 (phosphatidylethanolamine, n-C18:1) (periplasm), EC 3.1.1.32
   H2O + phosphatidylethanolamine dioctadec-11-enoyl <-> H+ + octadecenoate + 2-Acyl-sn-glycero-3-phosphoethanolamine octadec-11-enoyl  (cytosol)
   Genes: peg.3315

425. Phosphatidylserine syntase (n-C18:1), EC 2.7.8.8
   L-Serine + CDP-1,2-dioctadec-11-enoylglycerol -> CMP + H+ + phosphatidylserine dioctadec-11-enoyl  (cytosol)
   Genes: peg.2507

426. Phosphatidylserine decarboxylase (n-C18:1), EC 4.1.1.65
   2 H+ + phosphatidylserine dioctadec-11-enoyl <-> CO2 + phosphatidylethanolamine dioctadec-11-enoyl  (cytosol)
   Genes: peg.3999

427. 1-tetradec-7-enoyl-sn-glycerol 3-phosphate O-acyltransferase (n-C14:1), EC 2.3.1.51
   Tetradecenoyl-ACP + 1-tetradec-7-enoyl-sn-glycerol 3-phosphate -> ACP + 1,2-ditetradec-7-enoyl-sn-glycerol 3-phosphate  (cytosol)
   Genes: peg.2904

428. diacylglycerol kinase (n-C14:1), EC 2.7.1.107
   ATP + 1,2-Diacyl-sn-glycerol ditetradec-7-enoyl <-> ADP + 1,2-ditetradec-7-enoyl-sn-glycerol 3-phosphate  (cytosol)
   Genes: peg.3879

429. CDP-diacylglycerol synthetase (n-C14:1), EC 2.7.7.41
   CTP + 1,2-ditetradec-7-enoyl-sn-glycerol 3-phosphate <-> PPi + CDP-1,2-ditetradec-7-enoylglycerol  (cytosol)
   Genes: (peg.1370) or (peg.171)

430. Phosphatidylserine syntase (n-C14:1), EC 2.7.8.8
   L-Serine + CDP-1,2-ditetradec-7-enoylglycerol -> CMP + H+ + phosphatidylserine ditetradec-7-enoyl  (cytosol)
   Genes: peg.2507

431. Phosphatidylserine decarboxylase (n-C14:1), EC 4.1.1.65
   2 H+ + phosphatidylserine ditetradec-7-enoyl <-> CO2 + phosphatidylethanolamine ditetradec-7-enoyl  (cytosol)
   Genes: peg.3999

432. CDP-Diacylglycerol pyrophostatase (n-C14:1), EC 3.6.1.26
   H2O + CDP-1,2-ditetradec-7-enoylglycerol -> CMP + 1,2-ditetradec-7-enoyl-sn-glycerol 3-phosphate  (cytosol)
   Genes: peg.3227

433. 4-methyl-3-oxo-hexanoyl-ACP:NADP+ oxidoreductase, EC 1.1.1.0
   NADPH + H+ + 4-methyl-3-oxo-hexanoyl-ACP <-> NADP + 4-methyl-3-hydroxy-hexanoyl-ACP  (cytosol)
   Genes: peg.1055

434. 4-methyl-3-hydroxy-hexanoyl-ACP hydro-lyase, EC 4.2.1.0
   4-methyl-3-hydroxy-hexanoyl-ACP <-> H2O + 4-methyl-trans-hex-2-enoyl-ACP  (cytosol)
   Genes: peg.176

435. 4-methyl-trans-hex-2-enoyl-ACP:NAD+ oxidoreductase (A-specific), EC 1.3.1.0
   NADH + H+ + 4-methyl-trans-hex-2-enoyl-ACP -> NAD + 4-methyl-hexanoyl-ACP  (cytosol)
   Genes: peg.1250

436. 4-methyl-hexanoyl-ACP:malonyl-[acyl-carrier-protein] C-acyltransferase (decarboxylating), EC 2.3.1.0
   H+ + Malonyl-acyl-carrierprotein- + 4-methyl-hexanoyl-ACP -> CO2 + ACP + 6-methyl-3-oxo-octanoyl-ACP  (cytosol)
   Genes: peg.1053 and peg.1057

437. 6-methyl-3-oxo-octanoyl-ACP:NADP+ oxidoreductase, EC 1.1.1.0
   NADPH + H+ + 6-methyl-3-oxo-octanoyl-ACP <-> NADP + 6-methyl-3-hydroxy-octanoyl-ACP  (cytosol)
   Genes: peg.1055

438. 6-methyl-3-hydroxy-octanoyl-ACP hydro-lyase, EC 4.2.1.0
   6-methyl-3-hydroxy-octanoyl-ACP <-> H2O + 6-methyl-trans-oct-2-enoyl-ACP  (cytosol)
   Genes: peg.176

439. 6-methyl-trans-oct-2-enoyl-ACP:NAD+ oxidoreductase (A-specific), EC 1.3.1.0
   NADH + H+ + 6-methyl-trans-oct-2-enoyl-ACP -> NAD + 6-methyl-octanoyl-ACP  (cytosol)
   Genes: peg.1250

440. 6-methyl-octanoyl-ACP:malonyl-[acyl-carrier-protein] C-acyltransferase (decarboxylating), EC 2.3.1.0
   H+ + Malonyl-acyl-carrierprotein- + 6-methyl-octanoyl-ACP -> CO2 + ACP + 8-methyl-3-oxo-decanoyl-ACP  (cytosol)
   Genes: peg.1053 and peg.1057

441. 8-methyl-3-oxo-decanoyl-ACP:NADP+ oxidoreductase, EC 1.1.1.0
   NADPH + H+ + 8-methyl-3-oxo-decanoyl-ACP <-> NADP + 8-methyl-3-hydroxy-decanoyl-ACP  (cytosol)
   Genes: peg.1055

442. 8-methyl-3-hydroxy-decanoyl-ACP hydro-lyase, EC 4.2.1.0
   8-methyl-3-hydroxy-decanoyl-ACP <-> H2O + 8-methyl-trans-dec-2-enoyl-ACP  (cytosol)
   Genes: peg.176

443. 8-methyl-trans-dec-2-enoyl-ACP:NAD+ oxidoreductase (A-specific), EC 1.3.1.0
   NADH + H+ + 8-methyl-trans-dec-2-enoyl-ACP -> NAD + 8-methyl-decanoyl-ACP  (cytosol)
   Genes: peg.1250

444. 8-methyl-decanoyl-ACP:malonyl-[acyl-carrier-protein] C-acyltransferase (decarboxylating), EC 2.3.1.0
   H+ + Malonyl-acyl-carrierprotein- + 8-methyl-decanoyl-ACP -> CO2 + ACP + 10-methyl-3-oxo-dodecanoyl-ACP  (cytosol)
   Genes: peg.1053 and peg.1057

445. 10-methyl-3-oxo-dodecanoyl-ACP:NADP+ oxidoreductase, EC 1.1.1.0
   NADPH + H+ + 10-methyl-3-oxo-dodecanoyl-ACP <-> NADP + 10-methyl-3-hydroxy-dodecanoyl-ACP  (cytosol)
   Genes: peg.1055

446. 10-methyl-3-hydroxy-dodecanoyl-ACP hydro-lyase, EC 4.2.1.0
   10-methyl-3-hydroxy-dodecanoyl-ACP <-> H2O + 10-methyl-trans-dodec-2-enoyl-ACP  (cytosol)
   Genes: peg.176

447. 10-methyl-trans-dodec-2-enoyl-ACP:NAD+ oxidoreductase (A-specific), EC 1.3.1.0
   NADH + H+ + 10-methyl-trans-dodec-2-enoyl-ACP -> NAD + 10-methyl-dodecanoyl-ACP  (cytosol)
   Genes: peg.1250

448. 10-methyl-dodecanoyl-ACP:malonyl-[acyl-carrier-protein] C-acyltransferase (decarboxylating), EC 2.3.1.0
   H+ + Malonyl-acyl-carrierprotein- + 10-methyl-dodecanoyl-ACP -> CO2 + ACP + 12-methyl-3-oxo-tetra-decanoyl-ACP  (cytosol)
   Genes: peg.1053 and peg.1057

449. 12-methyl-3-oxo-tetra-decanoyl-ACP:NADP+ oxidoreductase, EC 1.1.1.0
   NADPH + H+ + 12-methyl-3-oxo-tetra-decanoyl-ACP <-> NADP + 12-methyl-3-hydroxy-tetra-decanoyl-ACP  (cytosol)
   Genes: peg.1055

450. 12-methyl-3-hydroxy-tetra-decanoyl-ACP hydro-lyase, EC 4.2.1.0
   12-methyl-3-hydroxy-tetra-decanoyl-ACP <-> H2O + 12-methyl-trans-tetra-dec-2-enoyl-ACP  (cytosol)
   Genes: peg.176

451. 12-methyl-trans-tetra-dec-2-enoyl-ACP:NAD+ oxidoreductase (A-specific), EC 1.3.1.0
   NADH + H+ + 12-methyl-trans-tetra-dec-2-enoyl-ACP -> NAD + 12-methyl-tetra-decanoyl-ACP  (cytosol)
   Genes: peg.1250

452. 12-methyl-tetra-decanoyl-ACP:malonyl-[acyl-carrier-protein] C-acyltransferase (decarboxylating), EC 2.3.1.0
   H+ + Malonyl-acyl-carrierprotein- + 12-methyl-tetra-decanoyl-ACP -> CO2 + ACP + 14-methyl-3-oxo-hexa-decanoyl-ACP  (cytosol)
   Genes: peg.1053 and peg.1057

453. 14-methyl-3-oxo-hexa-decanoyl-ACP:NADP+ oxidoreductase, EC 1.1.1.0
   NADPH + H+ + 14-methyl-3-oxo-hexa-decanoyl-ACP <-> NADP + 14-methyl-3-hydroxy-hexa-decanoyl-ACP  (cytosol)
   Genes: peg.1055

454. 14-methyl-3-hydroxy-hexa-decanoyl-ACP hydro-lyase, EC 4.2.1.0
   14-methyl-3-hydroxy-hexa-decanoyl-ACP <-> H2O + 14-methyl-trans-hexa-dec-2-enoyl-ACP  (cytosol)
   Genes: peg.176

455. 14-methyl-trans-hexa-dec-2-enoyl-ACP:NAD+ oxidoreductase (A-specific), EC 1.3.1.0
   NADH + H+ + 14-methyl-trans-hexa-dec-2-enoyl-ACP -> NAD + 14-methyl-hexa-decanoyl-ACP  (cytosol)
   Genes: peg.1250

456. palmitoyl-1-acylglycerol-3-phosphate O-acyltransferase, EC 2.3.1.51
   Palmitoyl-CoA + 1-hexadecanoyl-sn-glycerol 3-phosphate -> CoA + 1,2-dihexadecanoyl-sn-glycerol 3-phosphate  (cytosol)
   Genes: peg.2904

457. diacylglycerol kinase (n-C16:0), EC 2.7.1.107
   ATP + 1,2-Diacyl-sn-glycerol dihexadecanoyl <-> ADP + 1,2-dihexadecanoyl-sn-glycerol 3-phosphate  (cytosol)
   Genes: peg.3879

458. CDP-diacylglycerol synthetase (n-C16:0), EC 2.7.7.41
   CTP + 1,2-dihexadecanoyl-sn-glycerol 3-phosphate <-> PPi + CDP-1,2-dihexadecanoylglycerol  (cytosol)
   Genes: (peg.1370) or (peg.171)

459. Phosphatidylserine syntase (n-C16:0), EC 2.7.8.8
   L-Serine + CDP-1,2-dihexadecanoylglycerol -> CMP + H+ + phosphatidylserine dihexadecanoyl  (cytosol)
   Genes: peg.2507

460. Phosphatidylserine decarboxylase (n-C16:0), EC 4.1.1.65
   2 H+ + phosphatidylserine dihexadecanoyl <-> CO2 + phosphatidylethanolamine dihexadecanoyl  (cytosol)
   Genes: peg.3999

461. CDP-Diacylglycerol pyrophostatase (n-C16:0), EC 3.6.1.26
   H2O + CDP-1,2-dihexadecanoylglycerol -> CMP + 1,2-dihexadecanoyl-sn-glycerol 3-phosphate  (cytosol)
   Genes: peg.3227

462. 1-hexadecanoyl-sn-glycerol 3-phosphate O-acyltransferase (n-C16:0), EC 2.3.1.51
   Palmitoyl-ACP + 1-hexadecanoyl-sn-glycerol 3-phosphate -> ACP + 1,2-dihexadecanoyl-sn-glycerol 3-phosphate  (cytosol)
   Genes: peg.2904

463. CDP-Diacylglycerol pyrophostatase (n-C14:0), EC 3.6.1.26
   H2O + CDP-1,2-ditetradecanoylglycerol -> CMP + 1,2-ditetradecanoyl-sn-glycerol 3-phosphate  (cytosol)
   Genes: peg.3227

464. diacylglycerol kinase (n-C14:0), EC 2.7.1.107
   ATP + 1,2-Diacyl-sn-glycerol ditetradecanoyl <-> ADP + 1,2-ditetradecanoyl-sn-glycerol 3-phosphate  (cytosol)
   Genes: peg.3879

465. 1-tetradecanoyl-sn-glycerol 3-phosphate O-acyltransferase (n-C14:0), EC 2.3.1.51
   Myristoyl-ACP + 1-tetradecanoyl-sn-glycerol 3-phosphate -> ACP + 1,2-ditetradecanoyl-sn-glycerol 3-phosphate  (cytosol)
   Genes: peg.2904

466. 5-methyl-3-oxo-hexanoyl-ACP:NADP+ oxidoreductase, EC 1.1.1.0
   NADPH + H+ + 5-methyl-3-oxo-hexanoyl-ACP <-> NADP + 5-methyl-3-hydroxy-hexanoyl-ACP  (cytosol)
   Genes: peg.1055

467. 5-methyl-3-hydroxy-hexanoyl-ACP hydro-lyase, EC 4.2.1.0
   5-methyl-3-hydroxy-hexanoyl-ACP <-> H2O + 5-methyl-trans-hex-2-enoyl-ACP  (cytosol)
   Genes: peg.176

468. 5-methyl-trans-hex-2-enoyl-ACP:NAD+ oxidoreductase (A-specific), EC 1.3.1.0
   NADH + H+ + 5-methyl-trans-hex-2-enoyl-ACP -> NAD + 5-methyl-hexanoyl-ACP  (cytosol)
   Genes: peg.1250

469. 5-methyl-hexanoyl-ACP:malonyl-[acyl-carrier-protein] C-acyltransferase (decarboxylating), EC 2.3.1.0
   H+ + Malonyl-acyl-carrierprotein- + 5-methyl-hexanoyl-ACP -> CO2 + ACP + 7-methyl-3-oxo-octanoyl-ACP  (cytosol)
   Genes: peg.1053 and peg.1057

470. 7-methyl-3-oxo-octanoyl-ACP:NADP+ oxidoreductase, EC 1.1.1.0
   NADPH + H+ + 7-methyl-3-oxo-octanoyl-ACP <-> NADP + 7-methyl-3-hydroxy-octanoyl-ACP  (cytosol)
   Genes: peg.1055

471. 7-methyl-3-hydroxy-octanoyl-ACP hydro-lyase, EC 4.2.1.0
   7-methyl-3-hydroxy-octanoyl-ACP <-> H2O + 7-methyl-trans-oct-2-enoyl-ACP  (cytosol)
   Genes: peg.176

472. 7-methyl-trans-oct-2-enoyl-ACP:NAD+ oxidoreductase (A-specific), EC 1.3.1.0
   NADH + H+ + 7-methyl-trans-oct-2-enoyl-ACP -> NAD + 7-methyl-octanoyl-ACP  (cytosol)
   Genes: peg.1250

473. 7-methyl-octanoyl-ACP:malonyl-[acyl-carrier-protein] C-acyltransferase (decarboxylating), EC 2.3.1.0
   H+ + Malonyl-acyl-carrierprotein- + 7-methyl-octanoyl-ACP -> CO2 + ACP + 9-methyl-3-oxo-decanoyl-ACP  (cytosol)
   Genes: peg.1053 and peg.1057

474. 9-methyl-3-oxo-decanoyl-ACP:NADP+ oxidoreductase, EC 1.1.1.0
   NADPH + H+ + 9-methyl-3-oxo-decanoyl-ACP <-> NADP + 9-methyl-3-hydroxy-decanoyl-ACP  (cytosol)
   Genes: peg.1055

475. 9-methyl-3-hydroxy-decanoyl-ACP hydro-lyase, EC 4.2.1.0
   9-methyl-3-hydroxy-decanoyl-ACP <-> H2O + 9-methyl-trans-dec-2-enoyl-ACP  (cytosol)
   Genes: peg.176

476. 9-methyl-trans-dec-2-enoyl-ACP:NAD+ oxidoreductase (A-specific), EC 1.3.1.0
   NADH + H+ + 9-methyl-trans-dec-2-enoyl-ACP -> NAD + 9-methyl-decanoyl-ACP  (cytosol)
   Genes: peg.1250

477. 9-methyl-decanoyl-ACP:malonyl-[acyl-carrier-protein] C-acyltransferase (decarboxylating), EC 2.3.1.0
   H+ + Malonyl-acyl-carrierprotein- + 9-methyl-decanoyl-ACP -> CO2 + ACP + 11-methyl-3-oxo-dodecanoyl-ACP  (cytosol)
   Genes: peg.1053 and peg.1057

478. 11-methyl-3-oxo-dodecanoyl-ACP:NADP+ oxidoreductase, EC 1.1.1.0
   NADPH + H+ + 11-methyl-3-oxo-dodecanoyl-ACP <-> NADP + 11-methyl-3-hydroxy-dodecanoyl-ACP  (cytosol)
   Genes: peg.1055

479. 11-methyl-3-hydroxy-dodecanoyl-ACP hydro-lyase, EC 4.2.1.0
   11-methyl-3-hydroxy-dodecanoyl-ACP <-> H2O + 11-methyl-trans-dodec-2-enoyl-ACP  (cytosol)
   Genes: peg.176

480. 11-methyl-trans-dodec-2-enoyl-ACP:NAD+ oxidoreductase (A-specific), EC 1.3.1.0
   NADH + H+ + 11-methyl-trans-dodec-2-enoyl-ACP -> NAD + 11-methyl-dodecanoyl-ACP  (cytosol)
   Genes: peg.1250

481. 11-methyl-dodecanoyl-ACP:malonyl-[acyl-carrier-protein] C-acyltransferase (decarboxylating), EC 2.3.1.0
   H+ + Malonyl-acyl-carrierprotein- + 11-methyl-dodecanoyl-ACP -> CO2 + ACP + 13-methyl-3-oxo-tetra-decanoyl-ACP  (cytosol)
   Genes: peg.1053 and peg.1057

482. 13-methyl-3-oxo-tetra-decanoyl-ACP:NADP+ oxidoreductase, EC 1.1.1.0
   NADPH + H+ + 13-methyl-3-oxo-tetra-decanoyl-ACP <-> NADP + 13-methyl-3-hydroxy-tetra-decanoyl-ACP  (cytosol)
   Genes: peg.1055

483. 13-methyl-3-hydroxy-tetra-decanoyl-ACP hydro-lyase, EC 4.2.1.0
   13-methyl-3-hydroxy-tetra-decanoyl-ACP <-> H2O + 13-methyl-trans-tetra-dec-2-enoyl-ACP  (cytosol)
   Genes: peg.176

484. 13-methyl-trans-tetra-dec-2-enoyl-ACP:NAD+ oxidoreductase (A-specific), EC 1.3.1.0
   NADH + H+ + 13-methyl-trans-tetra-dec-2-enoyl-ACP -> NAD + 13-methyl-tetra-decanoyl-ACP  (cytosol)
   Genes: peg.1250

485. 13-methyl-tetra-decanoyl-ACP:malonyl-[acyl-carrier-protein] C-acyltransferase (decarboxylating), EC 2.3.1.0
   H+ + Malonyl-acyl-carrierprotein- + 13-methyl-tetra-decanoyl-ACP -> CO2 + ACP + 15-methyl-3-oxo-hexa-decanoyl-ACP  (cytosol)
   Genes: peg.1053 and peg.1057

486. 15-methyl-3-oxo-hexa-decanoyl-ACP:NADP+ oxidoreductase, EC 1.1.1.0
   NADPH + H+ + 15-methyl-3-oxo-hexa-decanoyl-ACP <-> NADP + 15-methyl-3-hydroxy-hexa-decanoyl-ACP  (cytosol)
   Genes: peg.1055

487. 15-methyl-3-hydroxy-hexa-decanoyl-ACP hydro-lyase, EC 4.2.1.0
   15-methyl-3-hydroxy-hexa-decanoyl-ACP <-> H2O + 15-methyl-trans-hexa-dec-2-enoyl-ACP  (cytosol)
   Genes: peg.176

488. 15-methyl-trans-hexa-dec-2-enoyl-ACP:NAD+ oxidoreductase (A-specific), EC 1.3.1.0
   NADH + H+ + 15-methyl-trans-hexa-dec-2-enoyl-ACP -> NAD + 15-methyl-hexa-decanoyl-ACP  (cytosol)
   Genes: peg.1250

489. 4-methyl-3-oxo-pentanoyl-ACP:NADP+ oxidoreductase, EC 1.1.1.0
   NADPH + H+ + 4-methyl-3-oxo-pentanoyl-ACP <-> NADP + 4-methyl-3-hydroxy-pentanoyl-ACP  (cytosol)
   Genes: peg.1055

490. 4-methyl-3-hydroxy-pentanoyl-ACP hydro-lyase, EC 4.2.1.0
   4-methyl-3-hydroxy-pentanoyl-ACP <-> H2O + 4-methyl-trans-pent-2-enoyl-ACP  (cytosol)
   Genes: peg.176

491. 4-methyl-trans-pent-2-enoyl-ACP:NAD+ oxidoreductase (A-specific), EC 1.3.1.0
   NADH + H+ + 4-methyl-trans-pent-2-enoyl-ACP -> NAD + 4-methyl-pentanoyl-ACP  (cytosol)
   Genes: peg.1250

492. 4-methyl-pentanoyl-ACP:malonyl-[acyl-carrier-protein] C-acyltransferase (decarboxylating), EC 2.3.1.0
   H+ + Malonyl-acyl-carrierprotein- + 4-methyl-pentanoyl-ACP -> CO2 + ACP + 6-methyl-3-oxo-heptanoyl-ACP  (cytosol)
   Genes: peg.1053 and peg.1057

493. 6-methyl-3-oxo-heptanoyl-ACP:NADP+ oxidoreductase, EC 1.1.1.0
   NADPH + H+ + 6-methyl-3-oxo-heptanoyl-ACP <-> NADP + 6-methyl-3-hydroxy-heptanoyl-ACP  (cytosol)
   Genes: peg.1055

494. 6-methyl-3-hydroxy-heptanoyl-ACP hydro-lyase, EC 4.2.1.0
   6-methyl-3-hydroxy-heptanoyl-ACP <-> H2O + 6-methyl-trans-hept-2-enoyl-ACP  (cytosol)
   Genes: peg.176

495. 6-methyl-trans-hept-2-enoyl-ACP:NAD+ oxidoreductase (A-specific), EC 1.3.1.0
   NADH + H+ + 6-methyl-trans-hept-2-enoyl-ACP -> NAD + 6-methyl-heptanoyl-ACP  (cytosol)
   Genes: peg.1250